One subsystem of Path2Models BMID000000142503, a genome-scale metabolic model of Cronobacter sakazakii ES15: 5 reactions and 5 genes.
The model assigns no subsystems; reactions are grouped by the KEGG pathway of their KEGG reaction, so a group may be only a fragment of its pathway. Arrows are two-way because the pipeline did not curate directions.

reaction | equation | compartment | EC | gene rule | PMID
trans-3-Chloro-2-propene-1-ol:NAD+ oxidoreductase | H(+) + NADH(2-) + trans-3-Chloroallyl aldehyde <-> 3-chloroprop-2-en-1-ol + NAD(+) | intracellular | 1.1.1.1 | ES15_1765 or ES15_1866 or ES15_1892 or ES15_3786 | -
cis-3-chloro-2-propene-1-ol:NAD+ oxidoreductase | H(+) + NADH(2-) + cis-3-Chloroallyl aldehyde <-> cis-3-chloroprop-2-en-1-ol + NAD(+) | intracellular | 1.1.1.1 | ES15_1765 or ES15_1866 or ES15_1892 or ES15_3786 | -
Chloroacetaldehyde:NAD+ oxidoreductase | 2 H(+) + NADH(2-) + chloroacetate <-> chloroacetaldehyde + H2O + NAD(+) | intracellular | 1.2.1.-, 1.2.1.3 | ES15_1865 | -
R05237 | H2O + trans-3-Chloroallyl aldehyde <-> 2 H(+) + 3-chloroacrylate | intracellular | 1.2.1.3 | ES15_1865 | -
R05238 | H2O + cis-3-Chloroallyl aldehyde <-> 2 H(+) + cis-3-Chloroacrylic acid | intracellular | 1.2.1.3 | ES15_1865 | -

Genes: ES15_1765, ES15_1866, ES15_1892, ES15_3786, ES15_1865

Subsystem: Chloroalkane and chloroalkene degradation